A KEGG organism pathway
Organism: Streptomyces sp. MOE7 (Prokaryotes > Bacteria > Actinomycetota > Streptomyces)
The steps and any description are KEGG's general ones. This genome's genes are matched to them by orthology.

[Reactions]
* 2,3-Dihydroxybenzoate => Enterochelin. 6 ATP + 3 2,3-Dihydroxybenzoate + 3 L-Serine <=> Enterochelin + 6 AMP + 6 Diphosphate (R07644, EC 6.3.2.14). Catalysed by L-serine---[L-seryl-carrier protein] ligase: STRMOE7_33895.

[Compounds on the reference map, across all species]
Citrate; 2,3-Dihydroxybenzoate; 3,4-Dihydroxybenzoate; Chorismate; Spermidine; Salicylate; Isochorismate; 3-Dehydroshikimate; (2S,3S)-2,3-Dihydro-2,3-dihydroxybenzoate; Enterochelin; Vibriobactin; Pyochelin; Yersiniabactin; Mycobactin S; Corynebactin; Myxochelin A; Myxochelin B; 3,4-Dihydroxybenzoyl-[aryl-carrier protein]; (3,4-Dihydroxybenzoyl)adenylate; N-Citryl-spermidine; N1-(3,4-Dihydroxybenzoyl)-N8-citryl spermidine; N8,N'8-Citryl-bis(spermidine); N1-(3,4-Dihydroxybenzoyl)-N8,N'8-citryl-bis(spermidine); Petrobactin

This pathway is Biosynthesis of siderophore group nonribosomal peptides - Streptomyces sp. MOE7.
KEGG pathway stro01053
Class: Metabolism > Metabolism of terpenoids and polyketides

[Related pathways]
* Phenylalanine, tyrosine and tryptophan biosynthesis
